Organism: Pyramidobacter piscolens W5455
Category: Metabolite Pathway / Metabolic
Propagated by homology from SMP0000794

Summary
Lysine is biosynthesized from L-aspartic acid. L-Aspartic acid can be incorporated into the cell through various methods: C4 dicarboxylate/orotate:H+ symporter, glutamate/aspartate:H+ symporter GltP, dicarboxylate transporter, C4 dicarboxylate/C4 monocarboxylate transporter DauA, and glutamate/aspartate ABC transporter. L-Aspartic acid is phosphorylated by an ATP-driven aspartate kinase resulting in ADP and L-aspartyl-4-phosphate. L-Aspartyl-4-phosphate is then dehydrogenated through an NADPH-driven aspartate semialdehyde dehydrogenase resulting in a release of phosphate, NADP, and L-aspartic 4-semialdehyde (involved in methionine biosynthesis). L-Aspartic 4-semialdehyde interacts with a pyruvic acid through a 4-hydroxy-tetrahydrodipicolinate synthase resulting in a release of hydrogen ion, water, and (2S,4S)-4-hydroxy-2,3,4,5-tetrahydrodipicolinate. The latter compound is then reduced by an NADPH-driven 4-hydroxy-tetrahydrodipicolinate reductase resulting in a release of water, NADP, and (S)-2,3,4,5-tetrahydrodipicolinate, This compound interacts with succinyl-CoA and water through a tetrahydrodipicolinate succinylase resulting in a release of coenzyme A and N-succinyl-2-amino-6-ketopimelate. This compound interacts with L-glutamic acid through an N-succinyldiaminopimelate aminotransferase resulting in oxoglutaric acid and N-succinyl-L,L-2,6-diaminopimelate. The latter compound is then desuccinylated by reacting with water through an N-succinyl-L-diaminopimelate desuccinylase resulting in a succinic acid and L,L-diaminopimelate. This compound is then isomerized through a diaminopimelate epimerase resulting in a meso-diaminopimelate (involved in peptidoglycan biosynthesis I). This compound is then decarboxylated by a diaminopimelate decarboxylase resulting in a release of carbon dioxide and L-lysine. L-Lysine is then incorporated into the lysine degradation pathway. Lysine also regulates its own biosynthesis by repressing dihydrodipicolinate synthase and also by repressing lysine-sensitive aspartokinase 3. Diaminopielate is a precursor for lysine as well as other cell wall components. Synthesis of lysine starts by converting L-aspartic acid (L-aspartate) to L-Aspartyl-4-phosphate by aspartate kinase. L-Aspartyl-4-phosphate transforms to form L-aspartic 4-semialdehyde (L-aspartate semialdehyde) by aspartate semialdehyde dehydrogenase with NADPH. L-aspartic 4-semialdehyde can start the metabolic pathway of synthesis of methionine as well as synthesis of threonine. Aspartate kinase can be regulated by its end product: L-Lysine.

Pathway: Lysine Biosynthesis (SMP0644090)